Model Exported from COBRA Toolbox (arendma/COMMIT): Folate biosynthesis
Organism: Chlamydomonas reinhardtii
19 reactions and 15 genes.

reaction | equation | compartment | EC | gene rule | PMID
10FTHFGLULLm: 10-Formyltetrahydrofolate:L-glutamate ligase (ADP-forming) | 10-Formyltetrahydrofolate + ATP + L-Glutamate → 10-Formyltetrahydrofolyl L-glutamate + ADP + Phosphate | mitochondria | 6.3.2.17 | Cre05.g239100.t1.1 or Cre05.g239067.t1.1 | -
ADCS: chorismate:L-glutamine aminotransferase | chorismate + L-Glutamine → 4-Amino-4-deoxychorismate + L-Glutamate | cytosol | 2.6.1.85 | Cre14.g620300.t1.2 and Cre03.g181400.t1.1 | -
ADCL: 4-amino-4-deoxychorismate pyruvate-lyase | 4-Amino-4-deoxychorismate → 4-Aminobenzoate + H+ + Pyruvate | cytosol | 4.1.3.38 | Cre13.g576400.t1.2 | -
DHPS: 2-Amino-4-hydroxy-6-hydroxymethyl-7,8-dihydropteridine:4-aminobenzoate 2-amino-4-hydroxydihydropteridine-6-methenyltransferase | 2-Amino-4-hydroxy-6-hydroxymethyl-7,8-dihydropteridine + 4-Aminobenzoate → Dihydropteroate + H2O | cytosol | - | Cre10.g428550.t1.2 | -
DHFS: 7,8-dihydropteroate:L-glutamate ligase (ADP-forming) | ATP + Dihydropteroate + L-Glutamate → ADP + 7,8-Dihydrofolate + H+ + Phosphate | cytosol | 6.3.2.12, 6.3.2.17 | Cre03.g176800.t1.1 | -
FOLD3: 2-Amino-4-hydroxy-6-hydroxymethyl-7,8-dihydropteridine-diphosphate:4-aminobenzoate 2-amino-4-hydroxydihydropteridine-6-methenyltransferase | 2-Amino-7,8-dihydro-4-hydroxy-6-(diphosphooxymethyl)pteridine + 4-Aminobenzoate → Dihydropteroate + H+ + Diphosphate | cytosol | 2.5.1.15 | Cre10.g428550.t1.2 | -
10FTHFGLULL: 10-Formyltetrahydrofolate:L-glutamate ligase (ADP-forming) | 10-Formyltetrahydrofolate + ATP + L-Glutamate → 10-Formyltetrahydrofolyl L-glutamate + ADP + Phosphate | cytosol | 6.3.2.17 | Cre03.g176800.t1.1 | -
THFGLUS: Tetrahydrofolate:L-glutamate gamma-ligase (ADP-forming) | ATP + L-Glutamate + 5,6,7,8-Tetrahydrofolate → ADP + Phosphate + Tetrahydrofolyl-[Glu](2) | cytosol | 6.3.2.17 | Cre03.g176800.t1.1 | -
THFGLUH: gamma-glutamyl hydrolase | H2O + Tetrahydrofolyl-[Glu](2) → L-Glutamate + H+ + 5,6,7,8-Tetrahydrofolate | cytosol | 3.4.17.11 | Cre06.g275050.t1.1 | -
DHFOR: Dihydrofolate:NAD+ oxidoreductase | Folate + H+ + Nicotinamide adenine dinucleotide - reduced → 7,8-Dihydrofolate + Nicotinamide adenine dinucleotide | cytosol | 1.5.1.3 | Cre17.g715900.t1.2 | -
GTPCI: GTP 7,8-8,9-dihydrolase | GTP + H2O → 2-Amino-4-hydroxy-6-(erythro-1,2,3-trihydroxypropyl)dihydropteridinetriphosphate + Formate + 2 H+ | cytosol | 3.5.4.16 | Cre09.g393913.t1.1 | -
AKP1: 2-Amino-4-hydroxy-6-(erythro-1,2,3-trihydroxypropyl) dihydropteridine triphosphate phosphohydrolase (alkaline optimum) | 2-Amino-4-hydroxy-6-(erythro-1,2,3-trihydroxypropyl)dihydropteridinetriphosphate + 3 H2O → 2-Amino-4-hydroxy-6-(D-erythro-1,2,3-trihydroxypropyl)-7,8-dihydropteridine + H+ + 3 Phosphate | cytosol | 3.1.3.1 | Cre05.g239850.t1.1 or Cre05.g239850.t2.1 or Cre05.g239850.t3.1 | -
DHNPAr: 2-Amino-4-hydroxy-6-(D-erythro-1,2,3-trihydroxypropyl)-7,8-dihydropteridine glycolaldehyde-lyase | 2-Amino-4-hydroxy-6-(D-erythro-1,2,3-trihydroxypropyl)-7,8-dihydropteridine ⇌ 2-Amino-4-hydroxy-6-hydroxymethyl-7,8-dihydropteridine + Glycolaldehyde | cytosol | - | Cre02.g097450.t1.2 | -
HPPK: ATP:2-amino-4-hydroxy-6-hydroxymethyl-7,8-dihydropteridine 6'-pyrophosphotransferase | 2-Amino-4-hydroxy-6-hydroxymethyl-7,8-dihydropteridine + ATP → 2-Amino-7,8-dihydro-4-hydroxy-6-(diphosphooxymethyl)pteridine + AMP | cytosol | - | Cre09.g393913.t1.1 | -
DNTPPA: Dihydroneopterin triphosphate pyrophosphatase | 2-Amino-4-hydroxy-6-(erythro-1,2,3-trihydroxypropyl)dihydropteridinetriphosphate + H2O → Dihydroneopterin phosphate + Diphosphate | cytosol | 3.6.1.67 | Cre03.g184400.t1.2 | -
DNMPPA: Dihydroneopterin monophosphate dephosphorylase | Dihydroneopterin phosphate + H2O → 2-Amino-4-hydroxy-6-(D-erythro-1,2,3-trihydroxypropyl)-7,8-dihydropteridine + Phosphate | cytosol | 3.6.1, 3.6.1.- | Cre03.g184400.t1.2 | -
THFOR1: 5,6,7,8-Tetrahydrofolate:NAD+ oxidoreductase | Folate + 2 H+ + 2 Nicotinamide adenine dinucleotide - reduced → 2 Nicotinamide adenine dinucleotide + 5,6,7,8-Tetrahydrofolate | cytosol | 1.5.1.3 | Cre17.g715900.t1.2 | -
THFOR2: 5,6,7,8-Tetrahydrofolate:NADP+ oxidoreductase | Folate + 2 H+ + 2 Nicotinamide adenine dinucleotide phosphate - reduced → 2 Nicotinamide adenine dinucleotide phosphate + 5,6,7,8-Tetrahydrofolate | cytosol | 1.5.1.3 | Cre17.g715900.t1.2 | -
THFGLUSm: Tetrahydrofolate:L-glutamate gamma-ligase (ADP-forming) | ATP + L-Glutamate + 5,6,7,8-Tetrahydrofolate → ADP + Phosphate + Tetrahydrofolyl-[Glu](2) | mitochondria | - | Cre05.g239067.t1.1 | -